Butanoate metabolism in Enterococcus faecalis RMC1
Subsystem of AGORA2 Enterococcus faecalis RMC1, a genome-scale metabolic model of Enterococcus faecalis RMC1, version 2.01. It holds 3 reactions and 2 genes.

1. acetolactate decarboxylase (ACLDC), EC 4.1.1.5
   (S)-2-Acetolactate + H+ → (R)-Acetoin + CO2  (cytosol)
   Genes: WO5_RS10575

2. acetoin dehydrogenase complex (ACTNDH), EC 2.3.1.190
   (R)-Acetoin + CoA + NAD+ ⇌ Acetaldehyde + Acetyl-CoA + H+ + NADH  (cytosol)

3. Butyrate kinase, reversible (BUTKr), EC 2.7.2.7
   ATP + Butyrate ⇌ ADP + Butanoyl phosphate  (cytosol)
   Genes: WO5_RS12785